Pathway: Microbial metabolism in diverse environments - Mycoplasmoides gallisepticum R(high)
KEGG pathway mgh01120
Organism: Mycoplasmoides gallisepticum R(high) (Prokaryotes > Bacteria > Mycoplasmatota > Mycoplasmoides)
Projected from a reference pathway through KEGG orthologs, so not all of it need apply to this organism.
Class: Pathway map

Phosphate acetyltransferase-acetate kinase pathway, acetyl-CoA => acetate (module M00579, complete in this genome):
(1) Acetyl-CoA <=> Acetyl phosphate. Acetyl-CoA + Orthophosphate <=> CoA + Acetyl phosphate (R00230, EC 2.3.1.8). Catalysed by phosphate acetyltransferase: pta (MGAH_0432).
(2) Acetyl phosphate <=> Acetate. ATP + Acetate <=> ADP + Acetyl phosphate (R00315, EC 2.7.2.1). Catalysed by acetate kinase: ackA (MGAH_0169).

Reductive pentose phosphate cycle (Calvin cycle) (module M00165, partly present):
(1) CO2 + D-Ribulose 1,5-bisphosphate <=> 3-Phospho-D-glycerate. Reaction R00024. No gene is listed for this step.
(2) 3-Phospho-D-glycerate <=> 3-Phospho-D-glyceroyl phosphate. ATP + 3-Phospho-D-glycerate <=> ADP + 3-Phospho-D-glyceroyl phosphate (R01512, EC 2.7.2.3). Catalysed by phosphoglycerate kinase: pgk (MGAH_1187).
(3) 3-Phospho-D-glyceroyl phosphate <=> D-Glyceraldehyde 3-phosphate. D-Glyceraldehyde 3-phosphate + Orthophosphate + NAD+ <=> 3-Phospho-D-glyceroyl phosphate + NADH + H+ (R01061, EC 1.2.1.12). Catalysed by glyceraldehyde 3-phosphate dehydrogenase (phosphorylating): MGAH_0330, gapd (MGAH_1186).
(4) D-Glyceraldehyde 3-phosphate <=> Glycerone phosphate (R01015, EC 5.3.1.1). Catalysed by triosephosphate isomerase (TIM): tpiA (MGAH_0357).
(5) D-Glyceraldehyde 3-phosphate + Glycerone phosphate <=> D-Fructose 1,6-bisphosphate. D-Fructose 1,6-bisphosphate <=> Glycerone phosphate + D-Glyceraldehyde 3-phosphate (R01068, EC 4.1.2.13). Catalysed by fructose-bisphosphate aldolase, class II: fba (MGAH_0498).
(6) D-Fructose 1,6-bisphosphate <=> D-Fructose 6-phosphate. Reaction R00762. No gene is listed for this step.
(7) D-Fructose 6-phosphate + D-Glyceraldehyde 3-phosphate <=> D-Erythrose 4-phosphate + D-Xylulose 5-phosphate (R01067, EC 2.2.1.1). Catalysed by transketolase: tktA_2 (MGAH_0342), tktA_1 (MGAH_0666).
(8) D-Erythrose 4-phosphate + Glycerone phosphate <=> Sedoheptulose 1,7-bisphosphate. Sedoheptulose 1,7-bisphosphate <=> Glycerone phosphate + D-Erythrose 4-phosphate (R01829, EC 4.1.2.13). Catalysed by fructose-bisphosphate aldolase, class II: fba.
(9) From the product of step 7: D-Erythrose 4-phosphate + D-Fructose 6-phosphate <=> Sedoheptulose 7-phosphate + D-Glyceraldehyde 3-phosphate. Reaction R08575. No gene is listed for this step.
(10) From the product of step 8: Sedoheptulose 1,7-bisphosphate <=> Sedoheptulose 7-phosphate. Reaction R01845. No gene is listed for this step.
(11) Sedoheptulose 7-phosphate + D-Glyceraldehyde 3-phosphate <=> D-Ribose 5-phosphate + D-Xylulose 5-phosphate (R01641, EC 2.2.1.1). Catalysed by transketolase: tktA_2, tktA_1.
(12) D-Ribose 5-phosphate <=> D-Ribulose 5-phosphate (R01056, EC 5.3.1.6). Catalysed by ribose 5-phosphate isomerase B: rpiB (MGAH_0866).
(13) From the product of step 11: D-Xylulose 5-phosphate <=> D-Ribulose 5-phosphate. D-Ribulose 5-phosphate <=> D-Xylulose 5-phosphate (R01529, EC 5.1.3.1). Catalysed by ribulose-phosphate 3-epimerase: rpe (MGAH_0455).
(14) D-Ribulose 5-phosphate <=> D-Ribulose 1,5-bisphosphate. Reaction R01523. No gene is listed for this step.

Pentose phosphate pathway (Pentose phosphate cycle) (module M00004, partly present):
(1) beta-D-Glucose 6-phosphate <=> D-Glucono-1,5-lactone 6-phosphate. Reaction R02736 or R10907. No gene is listed for this step.
(2) D-Glucono-1,5-lactone 6-phosphate <=> 6-Phospho-D-gluconate. Reaction R02035. No gene is listed for this step.
(3) 6-Phospho-D-gluconate <=> D-Ribulose 5-phosphate. Reaction R01528 or R10221. No gene is listed for this step.
(4) D-Ribulose 5-phosphate <=> D-Xylulose 5-phosphate. Reaction R01529 (rpe), as in step 13 of module M00165.
(5) From the product of step 3: D-Ribulose 5-phosphate <=> D-Ribose 5-phosphate. Reaction R01056 (rpiB), as in step 12 of module M00165.
(6) D-Ribose 5-phosphate + D-Xylulose 5-phosphate <=> Sedoheptulose 7-phosphate + D-Glyceraldehyde 3-phosphate. Reaction R01641 (tktA_2, tktA_1), as in step 11 of module M00165.
(7) Sedoheptulose 7-phosphate + D-Glyceraldehyde 3-phosphate <=> D-Erythrose 4-phosphate + D-Fructose 6-phosphate. Reaction R08575. No gene is listed for this step.
(8) D-Erythrose 4-phosphate + D-Xylulose 5-phosphate <=> D-Fructose 6-phosphate + D-Glyceraldehyde 3-phosphate. Reaction R01067 (tktA_2, tktA_1), as in step 7 of module M00165.
(9) D-Fructose 6-phosphate <=> alpha-D-Glucose 6-phosphate. alpha-D-Glucose 6-phosphate <=> D-Fructose 6-phosphate (R13199, EC 5.3.1.9). Catalysed by glucose-6-phosphate isomerase: pgi (MGAH_0457).
(10) alpha-D-Glucose 6-phosphate <=> beta-D-Glucose 6-phosphate (R02739, EC 5.3.1.9). Catalysed by glucose-6-phosphate isomerase: pgi.

Further reactions:
Glycine <=> L-Serine. 5,10-Methylenetetrahydrofolate + Glycine + H2O <=> Tetrahydrofolate + L-Serine (R00945, EC 2.1.2.1). Catalysed by glycine hydroxymethyltransferase: glyA (MGAH_1146).
2-Phospho-D-glycerate <=> Phosphoenolpyruvate. 2-Phospho-D-glycerate <=> Phosphoenolpyruvate + H2O (R00658, EC 4.2.1.11). Catalysed by enolase 1/2/3: eno (MGAH_0209).
10-Formyltetrahydrofolate <=> 5,10-Methenyltetrahydrofolate. 5,10-Methenyltetrahydrofolate + H2O <=> 10-Formyltetrahydrofolate + H+ (R01655, EC 3.5.4.9). Catalysed by methylenetetrahydrofolate dehydrogenase (NADP+) / methenyltetrahydrofolate cyclohydrolase: folD (MGAH_0596).
5,10-Methenyltetrahydrofolate <=> 5,10-Methylenetetrahydrofolate. 5,10-Methylenetetrahydrofolate + NADP+ <=> 5,10-Methenyltetrahydrofolate + NADPH (R01220, EC 1.5.1.5). Catalysed by methylenetetrahydrofolate dehydrogenase (NADP+) / methenyltetrahydrofolate cyclohydrolase: folD.
D-Fructose 6-phosphate <=> D-Fructose 1,6-bisphosphate. ATP + D-Fructose 6-phosphate <=> ADP + D-Fructose 1,6-bisphosphate (R00756, EC 2.7.1.11). Catalysed by 6-phosphofructokinase 1: pfkA (MGAH_0157).
Acetaldehyde <=> Acetate. Acetaldehyde + NAD+ + H2O <=> Acetate + NADH + H+ (R00710, EC 1.2.1.3). Catalysed by aldehyde dehydrogenase (NAD+): MGAH_0590.
Pyruvate <=> Phosphoenolpyruvate. ATP + Pyruvate <=> ADP + Phosphoenolpyruvate (R00200, EC 2.7.1.40). Catalysed by pyruvate kinase: pykF (MGAH_0156).
Pyruvate <=> Acetyl-CoA. Pyruvate + CoA + NAD+ <=> Acetyl-CoA + CO2 + NADH + H+ (R00209, EC 1.2.1.104). Catalysed by pyruvate dehydrogenase E1 component subunit alpha: acoA (MGAH_0165); pyruvate dehydrogenase E1 component subunit beta: acoB (MGAH_0164); dihydrolipoyl dehydrogenase: lpd (MGAH_0161); pyruvate dehydrogenase E2 component (dihydrolipoyllysine-residue acetyltransferase): aceF (MGAH_0162).
2-Oxoglutarate <=> Succinyl-CoA. 2-Oxoglutarate + CoA + NAD+ <=> Succinyl-CoA + CO2 + NADH + H+ (R08549, EC 1.2.1.105). Catalysed by dihydrolipoyl dehydrogenase: lpd.
L-Glutamate <=> L-Glutamyl-tRNA(Glu). tRNA(Glu) + L-Glutamate + ATP <=> L-Glutamyl-tRNA(Glu) + Diphosphate + AMP (R05578, EC 6.1.1.17, 6.1.1.24). Catalysed by glutamyl-tRNA synthetase: gltX (MGAH_0594).
D-Glyceraldehyde 3-phosphate <=> 3-Phospho-D-glycerate. D-Glyceraldehyde 3-phosphate + NADP+ + H2O <=> 3-Phospho-D-glycerate + NADPH + H+ (R01058, EC 1.2.1.9). Catalysed by glyceraldehyde-3-phosphate dehydrogenase (NADP+): putA (MGAH_0860).
D-Ribose 5-phosphate <=> 5-Phospho-alpha-D-ribose 1-diphosphate. ATP + D-Ribose 5-phosphate <=> AMP + 5-Phospho-alpha-D-ribose 1-diphosphate (R01049, EC 2.7.6.1). Catalysed by ribose-phosphate pyrophosphokinase: prsA (MGAH_0348).
L-Serine <=> 5,10-Methylenetetrahydromethanopterin. L-Serine + 5,6,7,8-Tetrahydromethanopterin <=> 5,10-Methylenetetrahydromethanopterin + Glycine + H2O (R09099, EC 2.1.2.1). Catalysed by glycine hydroxymethyltransferase: glyA.
2-Phospho-D-glycerate <=> 3-Phospho-D-glycerate (R01518, EC 5.4.2.12). Catalysed by 2,3-bisphosphoglycerate-independent phosphoglycerate mutase: gpmI (MGAH_0356).
alpha-D-Glucose 6-phosphate <=> beta-D-Fructose 6-phosphate (R02740, EC 5.3.1.9). Catalysed by glucose-6-phosphate isomerase: pgi.
3'-Phosphoadenylyl sulfate <=> Adenylyl sulfate. 3'-Phosphoadenylyl sulfate + H2O <=> Adenylyl sulfate + Orthophosphate (R00508, EC 3.1.3.7). Catalysed by bifunctional oligoribonuclease and PAP phosphatase NrnA: MGAH_0190, MGAH_0683.
D-Fructose 1-phosphate <=> Glycerone phosphate. D-Fructose 1-phosphate <=> Glycerone phosphate + D-Glyceraldehyde (R02568, EC 4.1.2.13). Catalysed by fructose-bisphosphate aldolase, class II: fba.
(S)-Lactate <=> Pyruvate. (S)-Lactate + NAD+ <=> Pyruvate + NADH + H+ (R00703, EC 1.1.1.27). Catalysed by L-lactate dehydrogenase: ldh (MGAH_0746).
D-Fructose <=> D-Fructose 1-phosphate. Protein N(pi)-phospho-L-histidine + D-Fructose <=> Protein histidine + D-Fructose 1-phosphate (R03232, EC 2.7.1.202). Catalysed by fructose PTS system EIIBC or EIIC component: fruA (MGAH_0508).
D-Allose 6-phosphate <=> D-Allulose 6-phosphate (R09030, EC 5.3.1.6). Catalysed by ribose 5-phosphate isomerase B: rpiB.
Chloroacetaldehyde <=> Chloroacetic acid. Chloroacetaldehyde + NAD+ + H2O <=> Chloroacetic acid + NADH + H+ (R05286, EC 1.2.1.3). Catalysed by aldehyde dehydrogenase (NAD+): MGAH_0590.
trans-3-Chloroallyl aldehyde <=> trans-3-Chloroacrylic acid. trans-3-Chloroallyl aldehyde + H2O <=> trans-3-Chloroacrylic acid + 2 H+ (R05237, EC 1.2.1.3). Catalysed by aldehyde dehydrogenase (NAD+): MGAH_0590.
cis-3-Chloroallyl aldehyde <=> cis-3-Chloroacrylic acid. cis-3-Chloroallyl aldehyde + H2O <=> cis-3-Chloroacrylic acid + 2 H+ (R05238, EC 1.2.1.3). Catalysed by aldehyde dehydrogenase (NAD+): MGAH_0590.

Modules complete in this genome:
Phosphate acetyltransferase-acetate kinase pathway, acetyl-CoA => acetate (M00579)
